iCN718 strain model 470.2671: Urea cycle and metabolism of amino groups
Organism: Acinetobacter baumannii strain 470.2671
20 reactions and 25 genes.

- ATP C10H12N5O13P3 + L-Glutamate -> ADP C10H12N5O10P2 + L-Glutamate 5-phosphate in the cytosol. Glutamate 5-kinase (EC 2.7.2.11), encoded by ABAYE0962.
- L-Glutamate 5-phosphate + H+ + NADPH -> L-Glutamate 5-semialdehyde + NADP+ + Phosphate in the cytosol. Glutamate-5-semialdehyde dehydrogenase (EC 1.2.1.41), encoded by ABAYE3276.
- L-Glutamate 5-semialdehyde <-> 1-Pyrroline-5-carboxylate + H2O + H+ in the cytosol. L-glutamate 5-semialdehyde dehydratase (spontaneous), no gene assigned.
- 1-Pyrroline-5-carboxylate + 2 H+ + NADPH <-> NADP+ + L-Proline in the cytosol. Pyrroline-5-carboxylate reductase (EC 1.5.1.2), encoded by ABAYE2533 or ABAYE3151.
- 1-Pyrroline-5-carboxylate + 2 H+ + NADH -> NAD+ + L-Proline in the cytosol. Pyrroline-5-carboxylate reductase(nadh) (EC 1.5.1.2, 1.5.99.8), encoded by ABAYE2533 or ABAYE3151.
- Acetyl-CoA + L-Glutamate -> N-Acetyl-L-glutamate + CoA + H+ in the cytosol. N-acetylglutamate synthase (EC 2.3.1.1), encoded by ABAYE3105 or ABAYE3839.
- N-Acetyl-L-glutamate + ATP C10H12N5O13P3 -> N-Acetyl-L-glutamyl 5-phosphate + ADP C10H12N5O10P2 in the cytosol. Acetylglutamate kinase (EC 2.7.2.8), encoded by ABAYE2927.
- N-Acetyl-L-glutamyl 5-phosphate + H+ + NADPH -> N-Acetyl-L-glutamate 5-semialdehyde + NADP+ + Phosphate in the cytosol. N-acetyl-g-glutamyl-phosphate reductase (EC 1.2.1.38), encoded by ABAYE1653.
- N-Acetyl-L-glutamate 5-semialdehyde + L-Glutamate -> N2-Acetyl-L-ornithine + 2-Oxoglutarate in the cytosol. Acetylornithine transaminase (EC 2.6.1.11), encoded by ABAYE1625.
- N2-Acetyl-L-ornithine + L-Glutamate <-> N-Acetyl-L-glutamate + Ornithine in the cytosol. Ornithine transacetylase (EC 2.3.1.35), encoded by ABAYE3105.
- Carbamoyl phosphate + Ornithine -> L-Citrulline + H+ + Phosphate in the cytosol. Ornithine carbamoyltransferase (EC 2.1.3.3), encoded by ABAYE1571.
- L-Aspartate + ATP C10H12N5O13P3 + L-Citrulline <-> AMP C10H12N5O7P + N(omega)-(L-Arginino)succinate + H+ + Diphosphate in the cytosol. Argininosuccinate synthase (EC 6.3.4.5), encoded by ABAYE2641.
- N(omega)-(L-Arginino)succinate <-> L-Arginine + Fumarate in the cytosol. Argininosuccinate lyase (EC 4.3.2.1), encoded by ABAYE3511.
- H2O + N4 Acetylaminobutanal C6H11NO2 + NAD+ <-> 4 Acetamidobutanoate C6H10NO3 + 2 H+ + NADH in the cytosol. N4 AcetylaminobutanalNAD oxidoreductase (EC 1.2.1.3), encoded by ABAYE1028 or ABAYE1460 or ABAYE2333 or ABAYE2837.
- 4-Aminobutanal + H2O + NADP+ <-> 4-Aminobutanoate + 2 H+ + NADPH in the cytosol. 4-Aminobutyraldehyde:NAD+ oxidoreductase (EC 1.2.1, 1.2.1.3), encoded by ABAYE1028 or ABAYE1460 or ABAYE2333 or ABAYE2837.
- 4-Aminobutanoate + L-Histidine <-> H2O + Homocarnosine in the cytosol. Alpha-Aminobutyryl histidine hydrolase (EC 3.4.13.18, 3.4.13.20, 3.4.13.3), encoded by ABAYE1209.
- 5-Methylthioadenosine + H2O <-> 5-Methylthio-D-ribose + Adenine in the cytosol. Methylthioadenosine nucleosidase (EC 3.2.2.16, 3.2.2.9), encoded by ABAYE3028 or ABAYE3846.
- 4 Guanidinobutanamide C5H13N4O + H2O <-> 4 Guanidinobutanoate C5H11N3O2 + Ammonium in the cytosol. GUANIDINOBUTANAMIDE-NH3-RXN (EC 3.5.1.4), encoded by ABAYE1700 or ABAYE2422.
- H2O + 2 H+ + Urea CH4N2O <-> CO2 + 2 Ammonium in the cytosol. Urease (EC 3.5.1.5), encoded by ABAYE2776 and ABAYE2777 and ABAYE2778.
- Allophanate C2H3N2O3 + H2O + 3 H+ <-> 2 CO2 + 2 Ammonium in the cytosol. Allophanate hydrolase (EC 3.5.1.54), encoded by ABAYE2439.

Genes: ABAYE0962, ABAYE3276, ABAYE2533, ABAYE3151, ABAYE3105, ABAYE3839, ABAYE2927, ABAYE1653, ABAYE1625, ABAYE1571, ABAYE2641, ABAYE3511, ABAYE1028, ABAYE1460, ABAYE2333, ABAYE2837, ABAYE3028, ABAYE3846, ABAYE1209, ABAYE1700, ABAYE2422, ABAYE2776, ABAYE2777, ABAYE2778, ABAYE2439